AGORA2 Carnobacterium maltaricum LMA28, a genome-scale metabolic model of Carnobacterium maltaricum LMA28: subsystems with one or two reactions
Reactions are grouped by the subsystem they have in other AGORA2 strains.

- L-ascorbate-6-phosphate + H2O => 3-keto-L-gulonate-6-phosphate + H+ in the cytoplasm. L-ascorbate 6-phosphate lactonase (EC 3.1.1.-), encoded by BN424_RS06485.
Subsystem: Ascorbate and aldarate metabolism

- Holocarboxylase (biotin covalent bound to Lys residue of apoC) + ATP + Bicarbonate => ADP + Carboxybiotin-carboxyl-carrier protein + H+ + phosphate in the cytoplasm. biotin-carboxyl-carrier-protein:carbon-dioxide ligase (ADP-forming), encoded by unknown gene and BN424_RS06540 and BN424_RS09490 and BN424_RS09480.
Subsystem: Biotin metabolism

- Gemcitabine + H2O + H+ => 2,2-Difluorodeoxyuridine + Ammonium in the cytoplasm. Cytidine Deaminase (Gemcitabine), encoded by 1234679.3.1750.peg or 1234679.3.2826.peg.
- 5-Fluorocytosine + H2O + H+ => 5-Fluorouracil + Ammonium in the cytoplasm. Cytosine Deaminase (5-Fluorocytosine), encoded by 1234679.3.1405.peg or 1234679.3.454.peg.
Subsystem: Drug metabolism

- 6,7-dihydrobiopterin + H+ + NADH => NAD+ + 5,6,7,8-tetrahydrobiopterin in the cytoplasm. 6, 7-Dihydropteridine Reductase (EC 1.5.1.34), encoded by BN424_RS14755.
- 6,7-dihydrobiopterin + H+ + NADPH => NADP+ + 5,6,7,8-tetrahydrobiopterin in the cytoplasm. NADPH:6, 7-Dihydropteridine Oxidoreductase Ec:1.5.1.34, encoded by BN424_RS14755.
Subsystem: Tetrahydrobiopterin metabolism

- dTTP + D-Glucose 1-phosphate + H+ => dTDP-glucose(2-) + Diphosphate in the cytoplasm. Glucose-1-Phosphate Thymidylyltransferase (EC 2.7.7.24), encoded by BN424_RS12960.
- dTDP-glucose(2-) => dTDP-4-dehydro-6-deoxy-alpha-D-glucose(2-) + H2O in the cytoplasm. DTDPglucose 4, 6-Dehydratase (EC 4.2.1.46), encoded by BN424_RS12950.
Subsystem: Nucleotide sugar metabolism

- L-Glutamyl-tRNA(Glu) + H+ + NADPH => L-Glutamate 1-semialdehyde + NADP+ + tRNA (Glu) in the cytoplasm. glutamyl-tRNA reductase (EC 1.2.1.70), encoded by BN424_RS09380.
- ATP + L-glutamate + tRNA (Glu) => AMP + L-Glutamyl-tRNA(Glu) + Diphosphate in the cytoplasm. Glutamyl-tRNA synthetase (EC 6.1.1.17), encoded by BN424_RS16435.
Subsystem: tRNA Charging

- H2O + Isochorismate => 2,3-Dihydro-2,3-dihydroxybenzoate + Pyruvate in the cytoplasm. isochorismatase (EC 3.3.2.1), encoded by BN424_RS07780.
Subsystem: Biosynthesis of siderophore group nonribosomal peptides

- H2O + Diphosphate => H+ + 2 phosphate in the cytoplasm. Inorganic Diphosphatase (EC 3.6.1.1), encoded by BN424_RS07535 or BN424_RS09720.
Subsystem: Oxidative phosphorylation

- H2O + Raffinose => D-Fructose + Melibiose in the cytoplasm. raffinose hydrolyzing enzyme (EC 3.2.1.26), encoded by BN424_RS16835.
- H2O + Sucrose => D-Fructose + D-glucose in the cytoplasm. sucrose hydrolyzing enzyme (EC 3.2.1.26), encoded by BN424_RS11945.
Subsystem: Plant polysaccharide degradation

- ATP + Lipoate <=> lipoyl-AMP(1-) + Diphosphate in the cytoplasm. RE1944 (EC 2.3.1.65), encoded by BN424_RS13440 or BN424_RS11260.
Subsystem: Lipoate metabolism

- Naphthyl-2-methyl-succinic acid + Succinyl-CoA <=> Naphthyl-2-methyl-succinyl-CoA + Succinate in the cytoplasm. Acetyl-CoA:acetoacetyl-CoA transferase, alpha subunit (EC 2.8.3.8) (EC 2.8.3.-), encoded by unknown gene and BN424_RS03995.
Subsystem: Naphthalene degradation

- dTDP-4-dehydro-6-deoxy-L-mannose(2-) + H+ + NADPH <=> dTDP-L-rhamnose + NADP+ in the cytoplasm. dTDP-4-dehydrorhamnose reductase, reversible (EC 1.1.1.133), encoded by BN424_RS12945.
Subsystem: Lipopolysaccharide biosynthesis

- ATP + L-cysteine + 1-deoxy-D-xylulose 5-phosphate + L-tyrosine => 4-Hydroxy-benzyl alcohol + 4-Methyl-5-(2-phosphoethyl)-thiazole + L-alanine + AMP + CO2 + H2O + H+ + Diphosphate in the cytoplasm. thiazole phosphate synthesis, encoded by unknown genes and (BN424_RS06125 or BN424_RS05935) and unknown gene.
- ATP + Thiamin => AMP + H+ + Thiamine diphosphate in the cytoplasm. Thiamin Pyrophosphokinase (Ec 2.7.6.2), encoded by BN424_RS06805.
Subsystem: Thiamine metabolism

- H2O + Peptide-L-methionine + Oxidized thioredoxin <=> Peptide-L-methionine (R)-S-oxide + Reduced thioredoxin in the cytoplasm. Peptide-methionine thioredoxin-disulfide S-oxidoreductase, encoded by BN424_RS09805.
Subsystem: Others

- H+ + NADPH + Oxidized thioredoxin <=> NADP+ + Reduced thioredoxin in the cytoplasm. Thioredoxin reductase (EC 1.8.1.9), encoded by BN424_RS12700 or BN424_RS04735 or BN424_RS07960.
Subsystem: Sulfur metabolism